One subsystem of Pantoea.dispersa_8_model (LanCong07/maize), a genome-scale metabolic model of Pantoea dispersa: 10 reactions and 1 gene.
The model file names no subsystems; reactions are grouped by the subsystem or pathway that their identifiers have in BiGG, VMH, KEGG or MetaCyc, so a group may be only a fragment of its pathway.

1. Chloramphenicol transport via TolC system
   Chloramphenicol [periplasm] + H+ [periplasm] => Chloramphenicol [extracellular space] + H+ [cytosol]
   Genes: bin2_SPAdes_re_assembly_contigs_fa_49

2. Doxorubicin transport via TolC system
   Doxorubicin [periplasm] + H+ [periplasm] => Doxorubicin [extracellular space] + H+ [cytosol]
   Genes: bin2_SPAdes_re_assembly_contigs_fa_49

3. Fusidic acid transport via TolC system
   Fusidic acid [periplasm] + H+ [periplasm] => Fusidic acid [extracellular space] + H+ [cytosol]
   Genes: bin2_SPAdes_re_assembly_contigs_fa_49

4. Tetracycline transport via TolC system
   H+ [periplasm] + Tetracycline [periplasm] => H+ [cytosol] + Tetracycline [extracellular space]
   Genes: bin2_SPAdes_re_assembly_contigs_fa_49

5. Novobiocin transport via diffusion (extracellular to periplasm)
   Novobiocin [extracellular space] <=> Novobiocin [periplasm]
   Genes: none (spontaneous)

6. Novobiocin transport via TolC system
   H+ [periplasm] + Novobiocin [periplasm] => H+ [cytosol] + Novobiocin [extracellular space]
   Genes: bin2_SPAdes_re_assembly_contigs_fa_49

Boundary reactions, extracellular space, both ways: Adenosine; L-Homocysteine; Uridine.

Boundary reactions, periplasm, leaves the system: Cellulose (n=4 repeating units).

Subsystem: Transport, Outer Membrane